# Ribosome biogenesis in eukaryotes - Pseudomonas putida ND6
KEGG pathway ppi03008
Organism: Pseudomonas putida ND6 (Prokaryotes > Bacteria > other Gammaproteobacteria > Pseudomonas)
The steps and any description are KEGG's general ones. This genome's genes are matched to them by orthology.
Class: Genetic Information Processing > Translation

Ribosomes are the cellular factories responsible for making proteins. In eukaryotes, ribosome biogenesis involves the production and correct assembly of four rRNAs and about 80 ribosomal proteins. It requires hundreds of factors not present in the mature particle. In the absence of these proteins, ribosome biogenesis is stalled and cell growth is terminated even under optimal growth conditions. The primary pre-rRNA transcript is assembled into the 90S pre-ribosome, which contains both 40S and 60S assembly factors. Within this complex, the pre-rRNA is cleaved. pre-60S ribosomes are subjected to several sequential processing steps in the nucleoplasm involving numerous assembly intermediates before it is exported to the cytoplasm and matured into the 60S ribosomal subunit. The pre-40S ribosome is matured to the small ribosomal subunit in the cytoplasm by cleavage.

## Genes
- YSA_02779: ribonuclease III [K03685; EC 3.1.26.3]
- YSA_03911: oligoribonuclease [K13288; EC 3.1.-.-]
- YSA_10046: hypothetical protein [K07178; EC 2.7.11.1]
